Transport, Mitochondrial in an organism or community that the file does not name
Subsystem of bin38.mdl (vicru93/Community-scale-metabolic-modelling-in-AD), a genome-scale metabolic model of an organism or community that the file does not name. It holds 6 reactions and 2 genes.
The model file names no subsystems; reactions are grouped by the subsystem or pathway that their identifiers have in BiGG, VMH, KEGG or MetaCyc, so a group may be only a fragment of its pathway.

- Phosphate [cytosol] + H+ [cytosol] -> Phosphate [extracellular space] + H+ [extracellular space]. Inorganic phosphate transporter (EC 2.A.20.-.-), encoded by bin38.fa_assembly.RAST.CDS.145_mRNA and bin38.fa_assembly.RAST.CDS.145.
- O2 [extracellular space] -> O2 [cytosol]. O2 transport via diffusion, no gene assigned.
- CO2 [extracellular space] <-> CO2 [cytosol]. CO2 transporter via diffusion, no gene assigned.
- Ethanol [cytosol] <-> Ethanol [extracellular space]. ethanol transport via diffusion (extracellular to periplasm), no gene assigned.
- Acetaldehyde [cytosol] <-> Acetaldehyde [extracellular space]. acetaldehyde transport via diffusion (extracellular to periplasm), no gene assigned.
- L-Tryptophan [extracellular space] + H+ [extracellular space] -> L-Tryptophan [cytosol] + H+ [cytosol]. L-tryptophan transport in via proton symport (EC 2.A.3.1.-), no gene assigned.